Glycosphingolipid biosynthesis-lacto and neolacto series in Homo sapiens
Subsystem of ecModel_batch (SysBioChalmers/EnzymeConstrained_humanModels), a genome-scale metabolic model of Homo sapiens. It holds 38 reactions and 16 genes.

1. (No1)
   LacCer pool [cytosol] + UDP-N-acetylglucosamine [cytosol] + 0.00029869 prot_Q9BYG0 [extracellular] => H+ [cytosol] + lc3Cer [cytosol] + UDP [cytosol]
   Genes: B3GNT5

2. (No1)
   lc3Cer [cytosol] + UDP-galactose [cytosol] + 5.4616e-08 prot_Q9Y2C3 [extracellular] => H+ [cytosol] + lc4Cer [cytosol] + UDP [cytosol]
   Genes: B3GALT5

3. (No1)
   lc4Cer [cytosol] + UDP-galactose [cytosol] + 5.4616e-08 prot_Q8N5D6 [extracellular] => G00038 [cytosol] + H+ [cytosol] + UDP [cytosol]
   Genes: GBGT1

4. (arm)
   lc3Cer + UDP-galactose => pmet_HMR_0875  (cytosol)
   Genes: B4GALT1 or B4GALT2 or B4GALT4 or B4GALT3

5. (No1)
   5.4616e-08 prot_P15291 [extracellular] + pmet_HMR_0875 [cytosol] => H+ [cytosol] + paragloboside [cytosol] + UDP [cytosol]
   Genes: B4GALT1

6. (No1)
   CMP-N-acetylneuraminate [cytosol] + paragloboside [cytosol] + 0.00047081 prot_Q9Y274 [extracellular] => CMP [cytosol] + H+ [cytosol] + sialyl-3-paragloboside [cytosol]
   Genes: ST3GAL6

7. (No1)
   CMP-N-acetylneuraminate [cytosol] + sialyl-3-paragloboside [cytosol] + 0.016033 prot_Q92185 [extracellular] => 3,8-LD1 [cytosol] + CMP [cytosol] + H+ [cytosol]
   Genes: ST8SIA1

8. (No1)
   GDP-L-fucose [cytosol] + sialyl-3-paragloboside [cytosol] + 0.039683 prot_P22083 [extracellular] => GDP [cytosol] + H+ [cytosol] + IV3NeuAc,III3Fuc-nLc4Cer [cytosol]
   Genes: FUT4

9. (arm)
   paragloboside + UDP-N-acetylglucosamine => pmet_HMR_0889  (cytosol)
   Genes: B3GNT2 or B4GAT1 or B3GNT4 or B3GNT3

10. (No1)
   0.0015694 prot_Q9NY97 [extracellular] + pmet_HMR_0889 [cytosol] => H+ [cytosol] + nLc5Cer [cytosol] + UDP [cytosol]
   Genes: B3GNT2

11. (arm)
   nLc5Cer + UDP-galactose => pmet_HMR_0890  (cytosol)
   Genes: B4GALT1 or B4GALT2 or B4GALT4 or B4GALT3

12. (No1)
   5.4616e-08 prot_P15291 [extracellular] + pmet_HMR_0890 [cytosol] => H+ [cytosol] + nLc6Cer [cytosol] + UDP [cytosol]
   Genes: B4GALT1

13. (arm)
   nLc6Cer + UDP-N-acetylglucosamine => pmet_HMR_0891  (cytosol)
   Genes: B3GNT2 or B4GAT1 or B3GNT4 or B3GNT3

14. (No1)
   0.0015694 prot_Q9NY97 [extracellular] + pmet_HMR_0891 [cytosol] => H+ [cytosol] + nLc7Cer [cytosol] + UDP [cytosol]
   Genes: B3GNT2

15. (No1)
   nLc7Cer [cytosol] + UDP-galactose [cytosol] + 0.0015694 prot_Q9Y2A9 [extracellular] => H+ [cytosol] + nLc8Cer [cytosol] + UDP [cytosol]
   Genes: B3GNT3

16. (No1)
   GDP-L-fucose [cytosol] + nLc8Cer [cytosol] + 0.039683 prot_P22083 [extracellular] => G00084 [cytosol] + GDP [cytosol] + H+ [cytosol]
   Genes: FUT4

17. (No1)
   G00084 [cytosol] + GDP-L-fucose [cytosol] + 0.039683 prot_P22083 [extracellular] => G00085 [cytosol] + GDP [cytosol] + H+ [cytosol]
   Genes: FUT4

18. (No1)
   G00085 [cytosol] + GDP-L-fucose [cytosol] + 0.039683 prot_P22083 [extracellular] => G00086 [cytosol] + GDP [cytosol] + H+ [cytosol]
   Genes: FUT4

19. (No2)
   0.00029869 prot_O43505 [extracellular] + pmet_HMR_0891 [cytosol] => H+ [cytosol] + nLc7Cer [cytosol] + UDP [cytosol]
   Genes: B4GAT1

20. (No3)
   0.0015694 prot_Q9C0J1 [extracellular] + pmet_HMR_0891 [cytosol] => H+ [cytosol] + nLc7Cer [cytosol] + UDP [cytosol]
   Genes: B3GNT4

21. (No4)
   0.0015694 prot_Q9Y2A9 [extracellular] + pmet_HMR_0891 [cytosol] => H+ [cytosol] + nLc7Cer [cytosol] + UDP [cytosol]
   Genes: B3GNT3

22. (No1)
   GDP-L-fucose [cytosol] + nLc6Cer [cytosol] + 0.039683 prot_Q10981 [extracellular] => GDP [cytosol] + H+ [cytosol] + VI2Fuc-nLc6 [cytosol]
   Genes: FUT2

23. (No1)
   GDP-L-fucose [cytosol] + VI2Fuc-nLc6 [cytosol] + 0.039683 prot_P22083 [extracellular] => G00081 [cytosol] + GDP [cytosol] + H+ [cytosol]
   Genes: FUT4

24. (No1)
   G00081 [cytosol] + GDP-L-fucose [cytosol] + 0.039683 prot_P22083 [extracellular] => G00082 [cytosol] + GDP [cytosol] + H+ [cytosol]
   Genes: FUT4

25. (No1)
   nLc6Cer [cytosol] + UDP-N-acetylglucosamine [cytosol] + 0.003781 prot_Q8N0V5 [extracellular] => G00077 [cytosol] + H+ [cytosol] + UDP [cytosol]
   Genes: GCNT2

26. (No1)
   CMP-N-acetylneuraminate [cytosol] + nLc6Cer [cytosol] + 0.00047081 prot_Q9Y274 [extracellular] => CMP [cytosol] + H+ [cytosol] + VI3NeuAc-nLc6Cer [cytosol]
   Genes: ST3GAL6

27. (No1)
   GDP-L-fucose [cytosol] + nLc6Cer [cytosol] + 0.039683 prot_P22083 [extracellular] => GDP [cytosol] + H+ [cytosol] + III3Fuc-nLc6Cer [cytosol]
   Genes: FUT4

28. (No2)
   5.4616e-08 prot_O60909 [extracellular] + pmet_HMR_0890 [cytosol] => H+ [cytosol] + nLc6Cer [cytosol] + UDP [cytosol]
   Genes: B4GALT2

29. (No3)
   7.716e-05 prot_O60513 [extracellular] + pmet_HMR_0890 [cytosol] => H+ [cytosol] + nLc6Cer [cytosol] + UDP [cytosol]
   Genes: B4GALT4

30. (No4)
   5.4616e-08 prot_O60512 [extracellular] + pmet_HMR_0890 [cytosol] => H+ [cytosol] + nLc6Cer [cytosol] + UDP [cytosol]
   Genes: B4GALT3

31. (No2)
   pmet_HMR_0889 [cytosol] + 0.00029869 prot_O43505 [extracellular] => H+ [cytosol] + nLc5Cer [cytosol] + UDP [cytosol]
   Genes: B4GAT1

32. (No3)
   0.0015694 prot_Q9C0J1 [extracellular] + pmet_HMR_0889 [cytosol] => H+ [cytosol] + nLc5Cer [cytosol] + UDP [cytosol]
   Genes: B3GNT4

33. (No4)
   0.0015694 prot_Q9Y2A9 [extracellular] + pmet_HMR_0889 [cytosol] => H+ [cytosol] + nLc5Cer [cytosol] + UDP [cytosol]
   Genes: B3GNT3

34. (No2)
   5.4616e-08 prot_O60909 [extracellular] + pmet_HMR_0875 [cytosol] => H+ [cytosol] + paragloboside [cytosol] + UDP [cytosol]
   Genes: B4GALT2

35. (No3)
   7.716e-05 prot_O60513 [extracellular] + pmet_HMR_0875 [cytosol] => H+ [cytosol] + paragloboside [cytosol] + UDP [cytosol]
   Genes: B4GALT4

36. (No4)
   5.4616e-08 prot_O60512 [extracellular] + pmet_HMR_0875 [cytosol] => H+ [cytosol] + paragloboside [cytosol] + UDP [cytosol]
   Genes: B4GALT3

37. UDP-Alpha-D-Galactose:Sphingosine 1-Beta-Galactosyltransferase, EC 2.4.1.23
   sphingosine + UDP-galactose => H+ + psychosine + UDP  (cytosol)

38. (reversible), EC 2.4.1.23
   H+ + psychosine + UDP => sphingosine + UDP-galactose  (cytosol)